Pathway: Pyruvate metabolism - Paenibacillus sp. E222
KEGG pathway pezz00620
Organism: Paenibacillus sp. E222 (Prokaryotes > Bacteria > Bacilli > Paenibacillus)
Derived from the reference map by orthology, which does not show that the pathway is active here.
Class: Metabolism > Carbohydrate metabolism

[Pyruvate oxidation, pyruvate => acetyl-CoA (module M00307, complete in this genome)]
Step 1: Pyruvate + Thiamin diphosphate => 2-(alpha-Hydroxyethyl)thiamine diphosphate. Pyruvate + Thiamin diphosphate <=> 2-(alpha-Hydroxyethyl)thiamine diphosphate + CO2 (R00014, EC 1.2.4.1). Catalysed by pyruvate dehydrogenase E1 component subunit alpha: pdhA (HW560_19100); pyruvate dehydrogenase E1 component subunit beta: HW560_19105.
Step 2: 2-(alpha-Hydroxyethyl)thiamine diphosphate + Enzyme N6-(lipoyl)lysine <=> [Dihydrolipoyllysine-residue acetyltransferase] S-acetyldihydrolipoyllysine + Thiamin diphosphate (R03270, EC 1.2.4.1). Catalysed by pyruvate dehydrogenase E1 component subunit alpha: pdhA; pyruvate dehydrogenase E1 component subunit beta: HW560_19105.
Step 3: [Dihydrolipoyllysine-residue acetyltransferase] S-acetyldihydrolipoyllysine <=> Acetyl-CoA + Enzyme N6-(dihydrolipoyl)lysine. Acetyl-CoA + Enzyme N6-(dihydrolipoyl)lysine <=> CoA + [Dihydrolipoyllysine-residue acetyltransferase] S-acetyldihydrolipoyllysine (R02569, EC 2.3.1.12). Catalysed by pyruvate dehydrogenase E2 component (dihydrolipoyllysine-residue acetyltransferase): HW560_19110.
- Alternative to steps 1-3: Pyruvate => Acetyl-CoA. Pyruvate + CoA + NAD+ <=> Acetyl-CoA + CO2 + NADH + H+ (R00209, EC 1.2.1.104). Catalysed by pyruvate dehydrogenase E1 component subunit alpha: pdhA; pyruvate dehydrogenase E1 component subunit beta: HW560_19105; dihydrolipoyl dehydrogenase: lpdA (HW560_01125), lpdA (HW560_17040), lpdA (HW560_19115); pyruvate dehydrogenase E2 component (dihydrolipoyllysine-residue acetyltransferase): HW560_19110.
Step 4: Enzyme N6-(dihydrolipoyl)lysine <=> Enzyme N6-(lipoyl)lysine. Enzyme N6-(dihydrolipoyl)lysine + NAD+ <=> Enzyme N6-(lipoyl)lysine + NADH + H+ (R07618, EC 1.8.1.4). Catalysed by dihydrolipoyl dehydrogenase: lpdA.

[Phosphate acetyltransferase-acetate kinase pathway, acetyl-CoA => acetate (module M00579, complete in this genome)]
Step 1: Acetyl-CoA <=> Acetyl phosphate. Acetyl-CoA + Orthophosphate <=> CoA + Acetyl phosphate (R00230, EC 2.3.1.8). Catalysed by putative phosphotransacetylase: HW560_26565.
Step 2: Acetyl phosphate <=> Acetate. ATP + Acetate <=> ADP + Acetyl phosphate (R00315, EC 2.7.2.1). Catalysed by acetate kinase: HW560_17675.

[CAM (Crassulacean acid metabolism), dark (module M00168, complete in this genome)]
Step 1: Phosphoenolpyruvate + CO2 => Oxaloacetate. Orthophosphate + Oxaloacetate <=> H2O + Phosphoenolpyruvate + CO2 (R00345, EC 4.1.1.31). Catalysed by phosphoenolpyruvate carboxylase: ppc (HW560_09570).
Step 2: Oxaloacetate <=> (S)-Malate. (S)-Malate + NAD+ <=> Oxaloacetate + NADH + H+ (R00342, EC 1.1.1.37). Catalysed by malate dehydrogenase: mdh (HW560_28575).

[Further reactions]
- Pyruvate <=> Phosphoenolpyruvate. ATP + Pyruvate + Orthophosphate <=> AMP + Phosphoenolpyruvate + Diphosphate (R00206, EC 2.7.9.1). Catalysed by pyruvate, orthophosphate dikinase: HW560_25520.
- Phosphoenolpyruvate => Pyruvate. ATP + Pyruvate <=> ADP + Phosphoenolpyruvate (R00200, EC 2.7.1.40). Catalysed by pyruvate kinase: pyk (HW560_03815), pyk (HW560_28605).
- Acetyl-CoA + Formate <=> Pyruvate. Acetyl-CoA + Formate <=> CoA + Pyruvate (R00212, EC 2.3.1.54). Catalysed by formate C-acetyltransferase: pflB (HW560_16710).
- Acetate <=> Acetyl adenylate. ATP + Acetate <=> Diphosphate + Acetyl adenylate (R00316, EC 6.2.1.1). Catalysed by acetyl-CoA synthetase: acsA (HW560_16090), HW560_24950.
- Acetyl adenylate <=> Acetyl-CoA. Acetyl adenylate + CoA <=> AMP + Acetyl-CoA (R00236, EC 6.2.1.1). Catalysed by acetyl-CoA synthetase: acsA, HW560_24950.
- (S)-Malate <=> Pyruvate. (S)-Malate + NAD+ <=> Pyruvate + CO2 + NADH + H+ (R00214, EC 1.1.1.38). Catalysed by malate dehydrogenase (oxaloacetate-decarboxylating): HW560_24190, HW560_27520.
- Pyruvate => Acetate. Pyruvate + Ubiquinone + H2O <=> Acetate + Ubiquinol + CO2 (R03145, EC 1.2.5.1). Catalysed by pyruvate dehydrogenase (quinone): poxB (HW560_22430).
- Acetyl-CoA => Malonyl-CoA. ATP + Acetyl-CoA + HCO3- <=> ADP + Orthophosphate + Malonyl-CoA (R00742, EC 6.4.1.2). Catalysed by acetyl-CoA carboxylase, biotin carboxylase subunit: accC (HW560_16895); acetyl-CoA carboxylase carboxyl transferase subunit alpha: HW560_28610; acetyl-CoA carboxylase carboxyl transferase subunit beta: HW560_28615; acetyl-CoA carboxylase biotin carboxyl carrier protein: accB (HW560_16890).
- Acetyl-CoA => alpha-Isopropylmalate. alpha-Isopropylmalate + CoA <=> Acetyl-CoA + 3-Methyl-2-oxobutanoic acid + H2O (R01213, EC 2.3.3.13). Catalysed by 2-isopropylmalate synthase: HW560_27935, HW560_29360, HW560_31770.
- Phosphoenolpyruvate => Pyruvate. Nucleoside triphosphate + Pyruvate <=> NDP + Phosphoenolpyruvate (R02320, EC 2.7.1.40). Catalysed by pyruvate kinase: pyk.
- (S)-Malate <=> Fumarate. (S)-Malate <=> Fumarate + H2O (R01082, EC 4.2.1.2). Catalysed by fumarate hydratase, class II: fumC (HW560_22795).
- (S)-Malate <=> Oxaloacetate. (S)-Malate + FAD <=> Oxaloacetate + FADH2 (R01257, EC 1.1.5.4). Catalysed by malate dehydrogenase (quinone): HW560_06040.
- (S)-Lactate <=> Pyruvate. (S)-Lactate + NAD+ <=> Pyruvate + NADH + H+ (R00703, EC 1.1.1.27). Catalysed by L-lactate dehydrogenase: HW560_02880, HW560_22955.
- Ethanol <=> Acetaldehyde. Ethanol + NADP+ <=> Acetaldehyde + NADPH + H+ (R00746, EC 1.1.1.2). Catalysed by alcohol dehydrogenase (NADP+): HW560_19480.
- Acetaldehyde <=> Acetyl-CoA. Acetaldehyde + CoA + NAD+ <=> Acetyl-CoA + NADH + H+ (R00228, EC 1.2.1.10). Catalysed by acetaldehyde dehydrogenase / alcohol dehydrogenase: adhE (HW560_16705).
- Acetaldehyde <=> Acetate. Acetaldehyde + NAD+ + H2O <=> Acetate + NADH + H+ (R00710, EC 1.2.1.3). Catalysed by aldehyde dehydrogenase (NAD+): HW560_18890, HW560_22475.
- Ethanol <=> Acetaldehyde. Ethanol + NAD+ <=> Acetaldehyde + NADH + H+ (R00754, EC 1.1.1.1). Catalysed by S-(hydroxymethyl)glutathione dehydrogenase / alcohol dehydrogenase: HW560_28375, HW560_29745; acetaldehyde dehydrogenase / alcohol dehydrogenase: adhE.
- (R)-S-Lactoylglutathione => (R)-Lactate. (R)-S-Lactoylglutathione + H2O <=> Glutathione + (R)-Lactate (R01736, EC 3.1.2.6). Catalysed by hydroxyacylglutathione hydrolase: HW560_10510.
- Methylglyoxal <=> (S)-Lactaldehyde. (S)-Lactaldehyde + NADP+ <=> Methylglyoxal + NADPH + H+ (R02260, EC 1.1.1.283). Catalysed by methylglyoxal/glyoxal reductase: HW560_03260, HW560_06690, HW560_13270, HW560_28220.
- (R)-S-Lactoylglutathione <=> Methylglyoxal. (R)-S-Lactoylglutathione <=> Glutathione + Methylglyoxal (R02530, EC 4.4.1.5). Catalysed by lactoylglutathione lyase: HW560_03075, HW560_13950, HW560_25525, HW560_32170.

[Modules complete in this genome]
- Phosphate acetyltransferase-acetate kinase pathway, acetyl-CoA => acetate (M00579)
- CAM (Crassulacean acid metabolism), dark (M00168)
- Pyruvate oxidation, pyruvate => acetyl-CoA (M00307)
